One subsystem of Results_151006_Aerobic_0.25_iMM904_NADcorrected_1127_FTHFLm_Rintala_Aerobic (tlawrence3/Tasmanian-Devil), a genome-scale metabolic model of Saccharomyces cerevisiae S288C: 5 reactions.
The model file names no subsystems; reactions are grouped by the subsystem or pathway that their identifiers have in BiGG, VMH, KEGG or MetaCyc, so a group may be only a fragment of its pathway.

1. CO2 nuclear transport via diffusion
   CO2 [nucleus] <-> CO2 [cytosol]

2. H2O transport  nuclear
   H2O [nucleus] <-> H2O [cytosol]

3. Bicarbonate nuclear transport via diffusion
   Bicarbonate [cytosol] <-> Bicarbonate [nucleus]

4. Aspartate nuclear transport via proton symport
   L_Aspartate [cytosol] + H [cytosol] <-> L_Aspartate [nucleus] + H [nucleus]

5. L aspartate nuclear transport via diffusion
   L_Aspartate [nucleus] <-> L_Aspartate [cytosol]

Subsystem: Transport, Nuclear